One subsystem of Path2Models BMID000000140735, a genome-scale metabolic model of Alicyclobacillus acidocaldarius subsp. acidocaldarius (strain ATCC 27009 / DSM 446 / 104-1A): 9 reactions and 7 genes.
The model assigns no subsystems; reactions are grouped by the KEGG pathway of their KEGG reaction, so a group may be only a fragment of its pathway. Arrows are two-way because the pipeline did not curate directions.

reaction | equation | compartment | EC | gene rule | PMID
3-Methylcatechol:oxygen 2,3-oxidoreductase(decyclizing) | H(+) + 2-Hydroxy-6-keto-2,4-heptadienoate <-> 3-methylcatechol + dioxygen | intracellular | 1.13.11.-, 1.13.11.2 | Aaci_1615 | -
R05247 | H(+) + NADH(2-) + dioxygen + p-cumate <-> cis-5,6-dihydroxy-4-isopropylcyclohexa-1,3-dienecarboxylate + NAD(+) | intracellular | 1.13.11.-, 1.14.12.- | Aaci_0991 | -
acetaldehyde:NAD+ oxidoreductase (CoA-acetylating) | H(+) + NADH(2-) + acetyl-CoA(4-) <-> CoA + acetaldehyde + NAD(+) | intracellular | 1.2.1.10 | Aaci_1620 | -
4-hydroxy-2-oxopentanoate pyruvate-lyase (acetaldehyde-forming) | pyruvate + acetaldehyde <-> 4-hydroxy-2-oxopentanoate | intracellular | 4.1.3.39 | Aaci_1619 | -
2-hydroxy-5-methyl-cis,cis-muconic semialdehyde:NAD+ 6-oxidoreductase | H2O + 2-Hydroxy-5-methyl-cis,cis-muconic semialdehyde + NAD(+) <-> H(+) + H(+) + NADH(2-) + 2-Hydroxy-5-methyl-cis,cis-muconate | intracellular | 1.2.1.32 | Aaci_1622 | -
2-Hydroxy-5-methyl-cis,cis-muconate 2-Oxo-5-methyl-cis-muconate isomerase | 2-Hydroxy-5-methyl-cis,cis-muconate <-> 5-methyl-2-oxo-3-hexene-1,6-dioate | intracellular | 5.3.2.- | Aaci_1617 | -
2-Oxo-5-methyl-cis-muconate carboxy-lyase | H(+) + 5-methyl-2-oxo-3-hexene-1,6-dioate <-> CO(2) + 2-Hydroxy-cis-hex-2,4-dienoate | intracellular | 4.1.1.77 | Aaci_1618 | -
4-Methylcatechol:oxygen 2,3-oxidoreductase(decyclizing) | H(+) + 2-Hydroxy-5-methyl-cis,cis-muconic semialdehyde <-> dioxygen + 4-methylcatechol | intracellular | 1.13.11.2 | Aaci_1615 | -
R05298 | pyruvate + propanal <-> 4-hydroxy-2-oxohexanoate | intracellular | 4.1.3.-, 4.1.3.39 | Aaci_1619 | -

Genes: Aaci_1619, Aaci_1620, Aaci_0991, Aaci_1615, Aaci_1622, Aaci_1617, Aaci_1618

Subsystem: Xylene degradation